Transport in an organism or community that the file does not name
Subsystem of Taibaiella (asaldivar93/cobra), a genome-scale metabolic model of an organism or community that the file does not name. It holds 122 reactions and 275 genes.
The model file names no subsystems; reactions are grouped by the subsystem or pathway that their identifiers have in BiGG, VMH, KEGG or MetaCyc, so a group may be only a fragment of its pathway.

1. _RXN_16650_Tala
   C6 [cytosol] <=> CPD-17927 [periplasm] + Di trans poly cis Undecaprenyl diphosphate [periplasm]
   Genes: EG10748 or EG10605 or G7322 or G7668

2. _1852_RXN_Tala
   Ubiquinone [intramembrane] + 2 Hydroxidodioxidosulfidosulfate(1-) [cytosol] => Tetrathionate [cytosol] + Ubiquinol [intramembrane]
   Genes: G-9553 or G-9552

3. _DIHYDROOROTATE_DEHYDROGENASE_RXN_Tala
   (S)-Dihydroorotate [cytosol] + Ubiquinone [intramembrane] <=> Ubiquinol [intramembrane] + Orotate [cytosol]
   Genes: EG10807 or AT5G23300

4. _L_LACTDEHYDROGFMN_RXN_Tala
   L-Lactate [cytosol] + Ubiquinone [intramembrane] => Ubiquinol [intramembrane] + Pyruvate [cytosol]
   Genes: EG11963

5. _EX_PYRUVATE_Tala
   PYRUVATE [extracellular] <=> Pyruvate [cytosol]

6. _RXN_20917_Tala
   D-Lactate [cytosol] + Ubiquinone [intramembrane] => Ubiquinol [intramembrane] + Pyruvate [cytosol]

7. _RXN0_6373_Tala
   D-Glucose [cytosol] + Ubiquinone [intramembrane] <=> Ubiquinol [intramembrane] + D Glucono 1 5 lactone [cytosol]
   Genes: EG10369

8. _RXN66_550_Tala
   Ubiquinone [intramembrane] + ETF-Reduced [cytosol] <=> Ubiquinol [intramembrane] + ETF-Oxidized [cytosol] + PROTON cy [cytosol]
   Genes: HS10326

9. _RXN_9558_Tala
   NADH [cytosol] + PROTON cy [cytosol] + a ( 2-trans-11-cis)-octadeca-2,11-dienoyl-[acyl-carrier protein] [cytosol] <=> Cis-octadec-11-enoyl-[acyl-carrier protein] (n-C18:1) [periplasm] + NAD+ [cytosol]
   Genes: EG11528

10. _NICOTINATE_DEHYDROGENASE_RXN_Tala
   Nicotinate [cytosol] + 2 Cytochromes-C-Oxidized [periplasm] + H2O [cytosol] <=> 6-Hydroxynicotinate [cytosol] + 2 PROTON cy [cytosol] + 2 a reduced c-type cytochrome [periplasm]
   Genes: G1G01-4212 or G1G01-4213

11. _CYTOCHROME_C_OXIDASE_RXN_Tala
   8 PROTON cy [cytosol] + O2 [cytosol] + 4 a reduced c-type cytochrome [periplasm] => 4 PROTON pe [periplasm] + 2 H2O [cytosol] + 4 Cytochromes-C-Oxidized [periplasm]
   Genes: G-80517 or G-80518 or G-80513 or G-80514 or G-80515 or G-80516 or AT4G37830 or AT2G47380 or AT3G15640 or AT1G80230 or ATMG00730 or ATMG00160 or ATMG01360 or Q0045 or Q0250 or Q0275 or YGL187C or YNL052W or YHR051W or YMR256C or YLR395C or YDL067C or YLR038C or YGL191W or BSU14920 or BSU14910 or BSU14900 or BSU14890 or HS00026 or HS00027 or HS00028 or HS05494 or HS11312 or HS06090 or HS03462 or HS05010 or HS09158 or HS03606 or HS05498 or HS05077 or HS11040 or HS08711 or G-12464 or G-12465 or G-12466

12. _RXN_2861_Tala
   2 Cytochromes-C-Oxidized [periplasm] + Methanol [periplasm] => 2 a reduced c-type cytochrome [periplasm] + Formaldehyde [cytosol] + 2 PROTON cy [cytosol]
   Genes: G-2982 or G-2981 or G-2984 or G-2983 or G-2988 or G-2987

13. _METHANE_MONOOXYGENASE_RXN_Tala
   Methane [periplasm] + NADH [cytosol] + O2 [cytosol] + PROTON cy [cytosol] => Methanol [cytosol] + NAD+ [cytosol] + H2O [cytosol]
   Genes: G-2923 or G-2922 or G-2921 or G-2924 or G-2925 or G-2926 or G-2932 or G-2931 or G-2930 or G-2929 or G-2928 or G-2927 Closed in the default model.

14. _RXN_19739_Tala
   3'-phosphoadenosine 5'-{3-[(3R)-4-({3-[(2-{[(2E)-4-carboxybut-2-enoyl]sulfanyl}ethyl)amino]-3-oxopropyl}amino)-3-hydroxy-2,2-dimethyl-4-oxobutyl] dihydrogen diphosphate} [cytosol] + PROTON cy [cytosol] + Sodium [cytosol] => CO2 [cytosol] + Crotonoyl-CoA [cytosol] + Sodium [periplasm]
   Genes: G-637 or G-636 or G-635 or G-634

15. _NADH_DEHYDROG_A_RXN_Tala
   Ubiquinone [intramembrane] + NADH [cytosol] + 5 PROTON cy [cytosol] <=> NAD+ [cytosol] + Ubiquinol [intramembrane] + 4 PROTON pe [periplasm]
   Genes: AT4G20150 or AT2G31490 or AT2G27730 or AT2G42310 or AT3G57785 or AT5G63510 or AT3G48680 or AT1G47260 or AT5G66510 or AT3G47930 or ATMG00516 or ATMG01120 or ATMG00665 or ATMG00513 or ATMG00060 or ATMG00510 or AT1G49140 or ATMG00070 or AT5G52840 or AT3G08610 or AT2G47690 or AT4G16450 or AT2G02050 or AT3G12260 or AT3G03100 or AT2G33220 or AT5G67590 or AT5G11770 or AT1G79010 or AT4G02580 or AT2G20360 or AT5G08530 or AT5G37510 or SYNPCC7942_1743 or SYNPCC7942_1344 or SYNPCC7942_1182 or SYNPCC7942_1181 or SYNPCC7942_1982 or SYNPCC7942_2234 or SYNPCC7942_0413 or SYNPCC7942_1345 or SYNPCC7942_1346 or SYNPCC7942_1180 or SYNPCC7942_1415 or SYNPCC7942_1343 or SYNPCC7942_1976 or SYNPCC7942_1977 or SYNPCC7942_2092 or SYNPCC7942_2091 or SYNPCC7942_2093 or SYNPCC7942_2094 or HS08459 or HS11253 or HS09641 or HS03332 or HS03864 or HS07258 or HS09799 or HS09048 or G66-32694 or HS08339 or HS00422 or HS00036 or HS00035 or HS00034 or HS00033 or HS00032 or HS00031 or HS00030 or HS00112 or HS05364 or HS03370 or HS16402 or HS05385 or HS06589 or HS04297 or HS09632 or HS00037 or HS05206 or G66-33023 or HS10204 or HS05539 or HS04875 or HS14193 or HS06786 or HS07466 or HS09335 or HS01908 or HS09208 or HS06175 or HS00843 or HS04271 or HS01679 or HS09306 or HS03223 or HS07729 or EG12083 or EG12084 or EG12086 or EG11774 or EG12087 or EG12089 or EG12093 or EG11773 or EG12092 or EG12091 or EG12090 or EG12088 or EG12082

16. _ATP_cy_syn_Tala
   ADP [cytosol] + Phosphate [cytosol] + 4 PROTON pe [periplasm] => ATP [cytosol] + H2O [cytosol] + 3 PROTON cy [cytosol]

17. _TRANS_RXN0_226_Tala
   PROTON pe [periplasm] + N-(N-acetyl-4-O-(2-(acetylamino)-2-deoxy-beta-D-glucopyranosyl)-1,6-anhydro-beta-muramoyl)-L-alanyl-D-gamma-glutamyl-(6R)-6-carboxy-L-lysyl-D-alanine [periplasm] <=> PROTON cy [cytosol] + N-(N-acetyl-4-O-(2-(acetylamino)-2-deoxy-beta-D-glucopyranosyl)-1,6-anhydro-beta-muramoyl)-L-alanyl-D-gamma-glutamyl-(6R)-6-carboxy-L-lysyl-D-alanine [cytosol]
   Genes: EG12183

18. _EX_Pi_Tala
   PROTON pe [periplasm] + Phosphate [extracellular] => PROTON cy [cytosol] + Phosphate [cytosol]

19. _EX_FE_2_Tala
   Fe2+ [extracellular] + PROTON pe [periplasm] => Fe2+ [cytosol] + PROTON cy [cytosol]

20. _EX_NA__Tala
   Sodium [extracellular] + PROTON pe [periplasm] => Sodium [cytosol] + PROTON cy [cytosol]

21. _EX_MG_2_Tala
   Magnesium [extracellular] + PROTON pe [periplasm] => Magnesium [cytosol] + PROTON cy [cytosol]

22. _EX_CO_2_Tala
   Co2+ [extracellular] + PROTON pe [periplasm] => Co2+ [cytosol] + PROTON cy [cytosol]

23. _EX_CL__Tala
   Chloride [extracellular] + PROTON pe [periplasm] => Chloride [cytosol] + PROTON cy [cytosol]

24. _SULFITE_DEHYDROGENASE_RXN_Tala
   2 Cytochromes-C-Oxidized [periplasm] + Sulfite [cytosol] + H2O [cytosol] => 2 a reduced c-type cytochrome [periplasm] + 2 PROTON cy [cytosol] + Sulfate [cytosol]
   Genes: G-9518 or G-9517

25. _HAONITRO_RXN_Tala
   Hydroxylamine [cytosol] + H2O [cytosol] + 4 Cytochromes-C-Oxidized [periplasm] => 4 a reduced c-type cytochrome [periplasm] + 5 PROTON cy [cytosol] + Nitrite [cytosol]
   Genes: G-17991 or G-3842 or G-3841 or G-15259 or G-15258 or G-2864

26. _TRANS_RXN0_239_Tala
   Nitrate [periplasm] + Nitrite [cytosol] <=> Nitrate [cytosol] + Nitrite [periplasm]
   Genes: EG10642 or EG12153

27. _RXN_11236_Tala
   Nitrate [cytosol] + Ubiquinol [intramembrane] => Ubiquinone [intramembrane] + Nitrite [cytosol] + H2O [cytosol]
   Genes: G-252 or G-251 or G-10240 Closed in the default model.

28. _11022_RXN_Tala
   2 Cytochromes-C-Oxidized [periplasm] + Ubiquinol [intramembrane] => Ubiquinone [intramembrane] + 2 a reduced c-type cytochrome [periplasm] + 4 PROTON pe [periplasm]
   Genes: GQT-5779 or GQT-5777 or GQT-5778 or GQT-5776 or AT3G02090 or AT1G51980 or AT5G13430 or AT3G27240 or ATMG00220 or G-15262 or G3O-31243 or HS00029 or HS11349 or HS09867 or HS00277 or HS06753 or HS10708 or HS08128 or HS09077 or HS15855 or HS05111

29. _EX_CH4_Tala
   Methane [extracellular] <=> Methane [periplasm]

30. _RXN_12219_Tala
   Methane [periplasm] + Ubiquinol [intramembrane] + O2 [cytosol] => Ubiquinone [intramembrane] + Methanol [periplasm] + H2O [periplasm]
   Genes: G-2941 or G-2943 or G-2945 Closed in the default model.

31. _EX_METOH_1_Tala
   Methanol [periplasm] => Methanol [cytosol] Closed in the default model.

32. _EX_METOH_Tala
   Methanol [extracellular] => Methanol [periplasm] Closed in the default model.

33. _EX_O2_Tala
   O2 [extracellular] <=> O2 [cytosol]

34. _EX_NO3_1_Tala
   Nitrate [extracellular] <=> Nitrate [periplasm]

35. _EX_NO3_Tala
   Nitrate [periplasm] + ATP [cytosol] + H2O [cytosol] => Nitrate [cytosol] + ADP [cytosol] + Phosphate [cytosol] + PROTON cy [cytosol]

36. _EX_SO4_Tala
   Sulfate [extracellular] + ATP [cytosol] + H2O [cytosol] => Sulfate [cytosol] + ADP [cytosol] + Phosphate [cytosol] + PROTON cy [cytosol]

37. _DALA_Tala
   D-Alanine [periplasm] <=> D-Alanine [cytosol]

38. _starch_Tala
   cyclodextrin [extracellular] <=> cyclodextrin [cytosol]

39. _TRANS_RXN_161_Tala
   Hpr-pi-phospho-L-histidines [cytosol] + Galactitol [periplasm] => Galactitol 1-phosphate [cytosol] + Hpr-Histidine [cytosol]
   Genes: EG12414 or EG12415 or EG12416

40. _RXN_18028_Tala
   Teichoic-P-Gro-Glc [cytosol] + ATP [cytosol] + H2O [cytosol] => Teichoic-P-Gro-Glc [periplasm] + ADP [cytosol] + Phosphate [cytosol] + PROTON cy [cytosol]
   Genes: BSU35710 or BSU35700

41. _63216_RXN_Tala
   1-Phosphatidyl-2-O-D-Ala-Glycerol [periplasm] + Teichoic-P-Gro-Glc [periplasm] <=> 4-O-[{2-D-alanyl-(2R)-glycerophospho}n-((2R)-glycerylphospho)]-N-acetyl-beta-D-mannosaminyl-(1->4)-N-acetyl-alpha-D-glucosaminyl-diphospho-ditrans,octacis-undecaprenol [periplasm] + 1,2-diacyl-sn-glycero-3-phospho-(1'-sn-glycerol) [cytosol]
   Genes: BSU38510

42. _TEICHOICSYN8_RXN_Tala
   C6 [cytosol] + 4-O-[{2-D-alanyl-(2R)-glycerophospho}n-((2R)-glycerylphospho)]-N-acetyl-beta-D-mannosaminyl-(1->4)-N-acetyl-alpha-D-glucosaminyl-diphospho-ditrans,octacis-undecaprenol [periplasm] + H2O [periplasm] => (2Z,6Z,10Z,14Z,18Z,22Z,26Z,30Z,34E,38E)-3,7,11,15,19,23,27,31,35,39,43-undecamethyltetratetraconta-2,6,10,14,18,22,26,30,34,38,42-undecaen-1-yl phosphate [cytosol] + Gro-P-Teichoic-peptidoglycan [periplasm] + 2 PROTON pe [periplasm] + Di trans poly cis Undecaprenyl diphosphate [periplasm]
   Genes: BSU35840 or BSU35650 or BSU35520

43. _RXN_18013_Tala
   D-Ala-DltC [cytosol] + 1,2-diacyl-sn-glycero-3-phospho-(1'-sn-glycerol) [cytosol] => 1-Phosphatidyl-2-O-D-Ala-Glycerol [periplasm] + D-alanine-carrier-protein [cytosol]
   Genes: G-44675 or BSU38530 or G-44692 or G-44722

44. _RXN1G_474_Tala
   ATP [cytosol] + CPD1G-1354 [cytosol] + H2O [cytosol] => ADP [cytosol] + CPD1G-1354 [periplasm] + Phosphate [cytosol] + PROTON cy [cytosol]
   Genes: G185E-5445

45. _RXN1G_473_Tala
   ATP [cytosol] + CPD1G-1353 [cytosol] + H2O [cytosol] => ADP [cytosol] + CPD1G-1353 [periplasm] + Phosphate [cytosol] + PROTON cy [cytosol]
   Genes: G185E-5445

46. _RXN1G_472_Tala
   ATP [cytosol] + CPD1G-1346 [cytosol] + H2O [cytosol] => ADP [cytosol] + CPD1G-1346 [periplasm] + Phosphate [cytosol] + PROTON cy [cytosol]
   Genes: G185E-5445

47. _RXN1G_470_Tala
   ATP [cytosol] + CPD1G-1345 [cytosol] + H2O [cytosol] => ADP [cytosol] + CPD1G-1345 [periplasm] + Phosphate [cytosol] + PROTON cy [cytosol]
   Genes: G185E-5445

48. _RXN1G_137_Tala
   ATP [cytosol] + CPD1G-1344 [cytosol] + H2O [cytosol] => ADP [cytosol] + CPD1G-1344 [periplasm] + Phosphate [cytosol] + PROTON cy [cytosol]
   Genes: G185E-5445

49. _EX_L_ALPHA_ALANINE_Tala
   L-ALPHA-ALANINE [extracellular] <=> L-Alanine [cytosol]

50. _EX_ARG_Tala
   ARG [extracellular] <=> L-Arginine [cytosol]

51. _EX_ASN_Tala
   ASN [extracellular] <=> L-Asparagine [cytosol]

52. _EX_L_ASPARTATE_Tala
   L-ASPARTATE [extracellular] <=> 1-deoxy-1-(N6-lysino)-D-fructose [cytosol]

53. _EX_CYS_Tala
   CYS [extracellular] <=> L-Cysteine [cytosol]

54. _EX_GLT_Tala
   GLT [extracellular] <=> L-Glutamate [cytosol]

55. _EX_GLN_Tala
   GLN [extracellular] <=> L-Glutamine [cytosol]

56. _EX_HIS_Tala
   HIS [extracellular] <=> L-Histidine [cytosol]

57. _EX_GLY_Tala
   GLY [extracellular] <=> Glycine [cytosol]

58. _GLY_Tala
   Glycine [cytosol] <=> Glycine [periplasm]

59. _EX_ILE_Tala
   ILE [extracellular] <=> L-Isoleucine [cytosol]

60. _EX_LEU_Tala
   LEU [extracellular] <=> L-Leucine [cytosol]

61. _EX_LYS_Tala
   LYS [extracellular] <=> L-Lysine [cytosol]

62. _EX_PHE_Tala
   PHE [extracellular] <=> L-Phenylalanine [cytosol]

63. _EX_PRO_Tala
   PRO [extracellular] <=> L-Proline [cytosol]

64. _EX_SER_Tala
   SER [extracellular] <=> L-Serine [cytosol]

65. _EX_THR_Tala
   THR [extracellular] <=> L-Threonine [cytosol]

66. _EX_TRP_Tala
   TRP [extracellular] <=> L-Tryptophan [cytosol]

67. _EX_TYR_Tala
   TYR [extracellular] <=> L-Tyrosine [cytosol]

68. _EX_VAL_Tala
   VAL [extracellular] <=> L-Valine [cytosol]

69. _EX_RIBOSE_5P_Tala
   RIBOSE-5P [extracellular] <=> D-Ribose 5-phosphate [cytosol]

70. _EX_FRUCTOSE_16_DIPHOSPHATE_Tala
   FRUCTOSE-16-DIPHOSPHATE [extracellular] <=> 1,6-di-O-phosphono-beta-D-fructofuranose [cytosol]

71. _EX_FRUCTOSE_6P_Tala
   FRUCTOSE-6P [extracellular] <=> Beta-D-Fructose 6-phosphate [cytosol]

72. _EX_GAP_Tala
   GAP [extracellular] <=> Glyceraldehyde 3-phosphate [cytosol]

73. _EX_CPD_2961_Tala
   CPD-2961 [extracellular] <=> 6-Phospho-D-gluconate [cytosol]

74. _EX_2_KETO_3_DEOXY_6_P_GLUCONATE_Tala
   2-KETO-3-DEOXY-6-P-GLUCONATE [extracellular] <=> 2-Dehydro-3-deoxy-D-gluconate 6-phosphate [cytosol]

75. _EX_G3P_Tala
   G3P [extracellular] <=> 3-Phospho-D-glycerate [cytosol]

76. _EX_PHOSPHO_ENOL_PYRUVATE_Tala
   PHOSPHO-ENOL-PYRUVATE [extracellular] <=> Phosphoenolpyruvate [cytosol]

77. _EX_ACETYL_COA_Tala
   ACETYL-COA [extracellular] <=> Acetyl-CoA [cytosol]

78. _EX_SUC_Tala
   SUC [extracellular] <=> Succinate [cytosol]

79. _R601_RXN_Tala
   Fumarate [cytosol] + Menaquinol [intramembrane] <=> Menaquinone [intramembrane] + Succinate [cytosol]
   Genes: EG10330 or EG10331 or EG10332 or EG10333 or HP0193 or HP0192 or HP0191

80. _RXNI_3_Tala
   L-Malate [cytosol] + Menaquinone [intramembrane] => Menaquinol [intramembrane] + Oxaloacetate [cytosol]
   Genes: HP0086

81. _EX_Menaquinols_Tala
   Menaquinols [extracellular] <=> Menaquinol [intramembrane]

82. _RXN0_6259_Tala
   3 Menaquinone [intramembrane] + Protoporphyrinogen IX [cytosol] => Protoporphyrin [cytosol] + 3 Menaquinol [intramembrane]
   Genes: EG11485

83. _SUCCINATE_DEHYDROGENASE_UBIQUINONE_RXN_Tala
   Succinate [cytosol] + Ubiquinone [intramembrane] => Ubiquinol [intramembrane] + Fumarate [cytosol]
   Genes: EG10934 or EG10933 or EG10932 or EG10931 or YDR178W or YKL141W or YKL148C or YLL041C or HS04095 or HS01106 or HS07690 or HS07014 or AT5G66760 or AT5G40650 or AT5G09600 or AT4G32210 or AT2G46505 or AT1G47420 or AT1G08480 or AT5G62575 or AT3G47833 or AT2G46390

84. _EX_FUM_Tala
   FUM [extracellular] <=> Fumarate [cytosol]

85. _EX_MAL_Tala
   MAL [extracellular] <=> L-Malate [cytosol]

86. _MALATE_DEHYDROGENASE_ACCEPTOR_RXN_Tala
   L-Malate [cytosol] + Ubiquinone [intramembrane] => Ubiquinol [intramembrane] + Oxaloacetate [cytosol]
   Genes: EG12069

87. _EX_CIT_Tala
   CIT [extracellular] <=> Citrate [cytosol]

88. _EX_GLYCERATE_Tala
   GLYCERATE [extracellular] <=> (R)-Glycerate [cytosol]

89. _EX_PPI_Tala
   PPI [extracellular] <=> Diphosphate [cytosol]

90. _EX_THIAMINE_PYROPHOSPHATE_Tala
   THIAMINE-PYROPHOSPHATE [extracellular] <=> Thiamine diphosphate [cytosol]

91. _EX_RIBOFLAVIN_Tala
   RIBOFLAVIN [extracellular] <=> Riboflavin [cytosol]

92. _EX_ADENOSYLCOBALAMIN_Tala
   ADENOSYLCOBALAMIN [extracellular] <=> Adenosylcobalamin [cytosol]

93. _EX_Ubiquinols_Tala
   Ubiquinols [extracellular] <=> Ubiquinol [intramembrane]

94. _EX_CO_A_Tala
   CO-A [extracellular] <=> CoA [cytosol]

95. _EX_FMN_Tala
   FMN [extracellular] <=> FMN [cytosol]

96. _EX_10_FORMYL_THF_Tala
   10-FORMYL-THF [extracellular] <=> 10-Formyltetrahydrofolate [cytosol]

97. _EX_FAD_Tala
   FAD [extracellular] <=> FAD [cytosol]

98. _EX_GLUTATHIONE_Tala
   GLUTATHIONE [extracellular] <=> Reduced glutathione [cytosol]

99. _EX_2_OCTAPRENYLPHENOL_Tala
   2-OCTAPRENYLPHENOL [extracellular] <=> 2-Octaprenylphenol [cytosol]

100. _EX_METHYLENE_THF_Tala
   METHYLENE-THF [extracellular] <=> 5,10-Methylenetetrahydrofolate [cytosol]

101. _EX_PYRIDOXAL_PHOSPHATE_Tala
   PYRIDOXAL_PHOSPHATE [extracellular] <=> Pyridoxal 5'-phosphate [cytosol]

102. _EX_S_ADENOSYLMETHIONINE_Tala
   S-ADENOSYLMETHIONINE [extracellular] <=> (S)-S-adenosyl-L-methionine [cytosol]

103. _ADOMET_DMK_METHYLTRANSFER_RXN_Tala
   2-Demethylmenaquinol 8 [cytosol] + (S)-S-adenosyl-L-methionine [cytosol] => S-Adenosyl-L-homocysteine [cytosol] + PROTON cy [cytosol] + Menaquinol [intramembrane]
   Genes: EG11473

104. _DHHB_MELTRANSFER_RXN_Tala
   2-Octaprenyl-3-methyl-5-hydroxy-6-methoxy-1,4-benzoquinol [cytosol] + (S)-S-adenosyl-L-methionine [cytosol] => S-Adenosyl-L-homocysteine [cytosol] + Ubiquinol [intramembrane] + PROTON cy [cytosol]

105. _EX_THF_Tala
   THF [extracellular] <=> 5,6,7,8-Tetrahydrofolate [cytosol]

106. _EX_PROTOHEME_Tala
   PROTOHEME [extracellular] <=> Protoheme [cytosol]

107. _EX_GDP_MANNOSE_Tala
   GDP-MANNOSE [extracellular] <=> GDP-D-mannose [cytosol]

108. _EX_Glycogens_Tala
   Glycogens [extracellular] <=> Glycogen [cytosol]

109. _EX_SUCROSE_Tala
   SUCROSE [extracellular] <=> Sucrose [cytosol]

110. _EX_NITROGEN_MOLECULE_Tala
   NITROGEN-MOLECULE [extracellular] <=> Nitrogen [periplasm]

111. _EX_HYDROGEN_MOLECULE_Tala
   HYDROGEN-MOLECULE [extracellular] <=> H2 [cytosol]

112. _EX_ETOH_Tala
   ETOH [extracellular] <=> Ethanol [cytosol]

113. _EX_PROPIONATE_Tala
   PROPIONATE [extracellular] <=> CH3-CH2-COO(-) [cytosol]

114. _EX_PROPANE_1_2_DIOL_Tala
   PROPANE-1-2-DIOL [extracellular] <=> (S)-Propane-1,2-diol [cytosol]

115. _EX_CPD_10353_Tala
   CPD-10353 [extracellular] <=> R Acetoin [cytosol]

116. _EX_BUTANEDIOL_Tala
   BUTANEDIOL [extracellular] <=> (2R,3R)-butane-2,3-diol [cytosol]

117. _EX_FORMATE_Tala
   FORMATE [extracellular] <=> Formate [cytosol]

118. _EX_CARBON_DIOXIDE_Tala
   CARBON-DIOXIDE [extracellular] <=> CO2 [cytosol]

119. _EX_ACET_Tala
   ACET [extracellular] <=> Acetate [cytosol]

120. _EX_CARBON_MONOXIDE_Tala
   CARBON-MONOXIDE [extracellular] <=> Carbon monoxide [cytosol]

121. _EX_PUTRESCINE_Tala
   PUTRESCINE [extracellular] <=> Putrescine [cytosol]

122. _EX_Poly_Hydroxybutyrate_Tala
   Poly-Hydroxybutyrate [extracellular] <=> PHB [cytosol]